Carbon fixation in photosynthetic organisms in Lactiplantibacillus plantarum 16
Subsystem of Lactobacillus plantarum 16 (Tjmoutinho/Lactobacillus), a genome-scale metabolic model of Lactiplantibacillus plantarum 16. It holds 4 reactions and 6 genes.
The model file names no subsystems; reactions are grouped by the subsystem or pathway that their identifiers have in BiGG, VMH, KEGG or MetaCyc, so a group may be only a fragment of its pathway.

1. Sedoheptulose 1,7-bisphosphate D-glyceraldehyde-3-phosphate-lyase, EC 4.1.2.-, 4.1.2.13
   Sedoheptulose 1,7-bisphosphate <-> Glycerone-phosphate + D-Erythrose4-phosphate  (cytosol)
   Genes: 1327988_._3_._peg_._295

2. D-Fructose 6-phosphate:D-glyceraldehyde-3-phosphate glycolaldehyde transferase, EC 2.2.1.1
   D-fructose-6-phosphate + Glyceraldehyde3-phosphate <-> D-Xylulose5-phosphate + D-Erythrose4-phosphate  (cytosol)
   Genes: 1327988_._3_._peg_._2838 or 1327988_._3_._peg_._898

3. Sedoheptulose 1,7-bisphosphate 1-phosphohydrolase, EC 3.1.3.11, 3.1.3.37
   H2O + Sedoheptulose 1,7-bisphosphate -> Phosphate + Sedoheptulose7-phosphate  (cytosol)
   Genes: 1327988_._3_._peg_._2093

4. D-fructose-6-phosphate D-erythrose-4-phosphate-lyase (adding phosphate; acetyl-phosphate-forming), EC 4.1.2.22
   Phosphate + D-fructose-6-phosphate -> H2O + Acetylphosphate + D-Erythrose4-phosphate  (cytosol)
   Genes: 1327988_._3_._peg_._2157 or 1327988_._3_._peg_._2850

Genes: 1327988_._3_._peg_._295, 1327988_._3_._peg_._2093, 1327988_._3_._peg_._2157, 1327988_._3_._peg_._2850, 1327988_._3_._peg_._2838, 1327988_._3_._peg_._898